monolignol glucosides biosynthesis in Coccomyxa subellipsoidea
Subsystem of Coccomyxa_subellipsoidea_C-169_SEED_model (dengxiao01/model_contorl), a genome-scale metabolic model of Coccomyxa subellipsoidea. It holds 3 reactions.
The model file names no subsystems; reactions are grouped by the subsystem or pathway that their identifiers have in BiGG, VMH, KEGG or MetaCyc, so a group may be only a fragment of its pathway.

- UDP-glucose + Ferulaldehyde ⇌ UDP + 2-methoxy-4-[(1E)-3-oxoprop-1-en-1-yl]phenyl beta-D-glucopyranoside in the cytosol_0. RXN-91 (EC 2.4.1.-), encoded by unknown gene.
- UDP-glucose + Sinapaldehyde ⇌ UDP + (E)-sinapaldehyde glucopyranoside in the cytosol_0. RXN-92 (EC 2.4.1.-), encoded by unknown gene.
- UDP-glucose + Dihydroconiferyl alcohol ⇌ UDP + dihydroconiferyl alcohol glucoside in the cytosol_0. RXN-95 (EC 2.4.1.-), encoded by unknown gene.